Pentose and glucuronate interconversions in Enterococcus faecalis ERV37
Subsystem of AGORA2 Enterococcus faecalis ERV37, a genome-scale metabolic model of Enterococcus faecalis ERV37, version 2.01. It holds 14 reactions and 20 genes.

- D-ribulose 5-phosphate(2-) <=> D-Arabinose 5-phosphate in the cytosol. arabinose-5-phosphate isomerase (EC 5.3.1.13), encoded by HMPREF1333_RS11935 or HMPREF1333_RS12150.
- D-Arabinonate <=> 2-Dehydro-3-deoxy-D-xylonate + H2O in the cytosol. D-Arabinonate hydro-lyase, encoded by WP_002361446.1.
- L-arabinitol + NADP+ <=> L-arabinose + H+ + NADPH in the cytosol. L-arabinitol:NADP oxidoreductase (EC 1.1.1.21), encoded by HMPREF1333_RS08710.
- L-arabinose <=> L-Ribulose in the cytosol. L-arabinose isomerase (EC 5.3.1.4), encoded by HMPREF1333_RS11630 or WP_002356580.1.
- 2-Deoxy-D-gluconate + NAD+ <=> 3-Dehydro-2-deoxy-D-gluconate + H+ + NADH in the cytosol. 2-deoxy-D-gluconate 3-dehydrogenase, encoded by HMPREF1333_RS11940 or HMPREF1333_RS12155.
- D-gluconate + NAD+ <=> 5-Dehydro-D-gluconate + H+ + NADH in the cytosol. D-Gluconate:NAD+ 5-oxidoreductase, encoded by WP_002359838.1 or WP_002355302.1.
- ATP + D-Galacturonate <=> ADP + D-Galacturonate 1-phosphate in the cytosol. ATP:D-galacturonate 1-phosphotransferase, encoded by WP_002355702.1.
- D-Mannonate => 2-Dehydro-3-deoxy-D-gluconate + H2O in the cytosol. D-mannonate hydrolyase (EC 4.2.1.8), encoded by HMPREF1333_RS13775 or WP_002415999.1.
- 2-Dehydro-3-deoxy-D-gluconate + ATP => 2-Dehydro-3-deoxy-D-gluconate 6-phosphate + ADP + H+ in the cytosol. 2-dehydro-3-deoxygluconokinase (EC 2.7.1.178, 2.7.1.45), encoded by (HMPREF1333_RS12145 or HMPREF1333_RS11930) or HMPREF1333_RS05750.
- 2-Dehydro-3-deoxy-D-gluconate + NAD+ <=> 2,5-Diketo-3-deoxy-D-gluconate + H+ + NADH in the cytosol. 2-deoxy-D-gluconate 3-dehydrogenase, encoded by HMPREF1333_RS12155 or HMPREF1333_RS11940.
- L-Ribulose 5-phosphate <=> L-Xylulose 5-phosphate in the cytosol. L-ribulose-5-phosphate 3-epimerase (EC 5.1.3.22, 5.-.-.-), encoded by 1134790.3.1866_38.peg.
- L-Ribulose 5-phosphate <=> D-xylulose 5-phosphate(2-) in the cytosol. L-ribulose-phosphate 4-epimerase (EC 5.1.3.4), encoded by HMPREF1333_RS08740.
- UDPglucose <=> H2O + UDP-4-dehydro-6-deoxy-D-glucose in the cytosol. UDP-glucose 4,6-hydro-lyase (UDP-4-dehydro-6-deoxy-D-glucose-forming), encoded by WP_002415999.1 or HMPREF1333_RS13775.
- aldehydo-D-xylose <=> D-xylulose in the cytosol. xylose isomerase (EC 5.3.1.5), encoded by WP_002382853.1 or HMPREF1333_RS14785.

Genes: HMPREF1333_RS11935, HMPREF1333_RS12150, WP_002361446.1, HMPREF1333_RS08710, HMPREF1333_RS11630, WP_002356580.1, HMPREF1333_RS12145, HMPREF1333_RS11930, HMPREF1333_RS05750, HMPREF1333_RS12155, HMPREF1333_RS11940, WP_002359838.1, WP_002355302.1, WP_002355702.1, HMPREF1333_RS13775, WP_002415999.1, 1134790.3.1866_38.peg, HMPREF1333_RS08740, WP_002382853.1, HMPREF1333_RS14785